glyoxylate assimilation in Phycisphaera mikurensis
Subsystem of Phycisphaera-mikurensis (paromita98/RECONSTRUCTION-OF-GENOME-SCALE-METABOLIC-MODEL), a genome-scale metabolic model of Phycisphaera mikurensis. It holds 5 reactions and 4 genes.

1. carbonate hydro-lyase (carbon-dioxide-forming) (rxn00102_c0), EC 4.2.1.1
   H+ + H2CO3 <-> CO2 + H2O  (cytosol)
   Genes: NC_017080_1_1963276_1964472

2. 3-oxopropanoate:NADP+ oxidoreductase (CoA-malonylating) (rxn00532_c0), EC 1.2.1.18
   NADP + CoA + 3-Oxopropanoate <-> H+ + NADPH + Malonyl-CoA  (cytosol)

3. Acetyl-CoA carbon-dioxide ligase (rxn05321_c0), EC 2.1.3.15
   Acetyl-CoA + carboxybiotin -> Malonyl-CoA + BIOT  (cytosol)
   Genes: NC_017080_1_1260797_1259979 and NC_017080_1_654423_653443

4. biotin-carboxyl-carrier-protein:carbon-dioxide ligase (ADP-forming) (rxn06672_c0), EC 6.3.4.14
   ATP + H2CO3 + Holo-[carboxylase] -> H+ + ADP + Phosphate + Carboxybiotin-carboxyl-carrier protein  (cytosol)
   Genes: NC_017080_1_2480058_2478727

5. Acetyl-CoA:carbon-dioxide ligase (ADP-forming) (rxn06673_c0), EC 2.1.3.15
   Acetyl-CoA + Carboxybiotin-carboxyl-carrier protein -> Malonyl-CoA + Holo-[carboxylase]  (cytosol)
   Genes: NC_017080_1_1260797_1259979 and NC_017080_1_654423_653443

Genes: NC_017080_1_1963276_1964472, NC_017080_1_1260797_1259979, NC_017080_1_654423_653443, NC_017080_1_2480058_2478727